One subsystem of KBase model GCF_000006785.2, a genome-scale metabolic model of Streptococcus pyogenes M1 GAS: 7 reactions and 9 genes.
The model file names no subsystems; reactions are grouped by the subsystem or pathway that their identifiers have in BiGG, VMH, KEGG or MetaCyc, so a group may be only a fragment of its pathway.

1. nitrite transport in via proton symport, reversible
   H+ [extracellular space] + Nitrite [extracellular space] ⇌ H+ [cytosol] + Nitrite [cytosol]
   Genes: SPy_1424

2. Cadmium-translocating P-type ATPase, EC 3.6.3.3, 3.6.3.46, 3.A.3.-.-
   H2O [cytosol] + ATP [cytosol] + Cd2+ [cytosol] → ADP [cytosol] + Phosphate [cytosol] + H+ [cytosol] + Cd2+ [extracellular space]
   Genes: SPy_1434

3. phosphate-transporting ATPase, EC 3.6.3.27, 3.A.1.7.-, 7.3.2.1
   H2O [cytosol] + ATP [cytosol] + Phosphate [extracellular space] ⇌ ADP [cytosol] + 2 Phosphate [cytosol] + H+ [cytosol]
   Genes: SPy_1244 and SPy_1243 and SPy_1242 and SPy_1245 and SPy_1241

4. zinc transport via ABC system, EC 3.A.1.15.-, 7.2.2.s
   H2O [cytosol] + ATP [cytosol] + Zn2+ [extracellular space] → ADP [cytosol] + Phosphate [cytosol] + Zn2+ [cytosol] + H+ [cytosol]
   Genes: SPy_0094 and SPy_0093

5. ATP phosphohydrolase (ferric-ion-transporting), EC 3.6.3.30, 7.2.2.e
   H2O [cytosol] + ATP [cytosol] + fe3 [extracellular space] → ADP [cytosol] + Phosphate [cytosol] + H+ [cytosol] + fe3 [cytosol]

6. Mercury (Hg+2) ABC transporter
   H2O [cytosol] + ATP [cytosol] + Hg2+ [cytosol] → ADP [cytosol] + Phosphate [cytosol] + H+ [cytosol] + Hg2+ [extracellular space]
   Genes: SPy_1434

7. Hydrogen sulfide oxidation
   Sulfate + H+ → 2 O2 + H2S  (cytosol)

Subsystem: Inorganic Ion Transport and Metabolism